# Biosynthesis of cofactors - Minicystis rosea (part 2 of 2)
KEGG pathway mrm01240
Organism: Minicystis rosea (Prokaryotes > Bacteria > Myxococcota > Minicystis)
Derived from the reference map by orthology, which does not show that the pathway is active here.

## Thiamine biosynthesis, prokaryotes, AIR (+ DXP/tyrosine) => TMP/TPP (module M00127, partly present)
Step 6: New starting compound: Aminoimidazole ribotide => 4-Amino-2-methyl-5-(phosphooxymethyl)pyrimidine. Aminoimidazole ribotide + S-Adenosyl-L-methionine <=> 4-Amino-2-methyl-5-(phosphooxymethyl)pyrimidine + 5'-Deoxyadenosine + L-Methionine + Formate + CO (R03472, EC 4.1.99.17). Catalysed by phosphomethylpyrimidine synthase: A7982_02432.
Step 7: 4-Amino-2-methyl-5-(phosphooxymethyl)pyrimidine => 4-Amino-5-hydroxymethyl-2-methylpyrimidine diphosphate. ATP + 4-Amino-2-methyl-5-(phosphooxymethyl)pyrimidine <=> ADP + 4-Amino-5-hydroxymethyl-2-methylpyrimidine diphosphate (R04509, EC 2.7.4.7). Catalysed by hydroxymethylpyrimidine/phosphomethylpyrimidine kinase: A7982_10285.
Step 8: 4-Amino-5-hydroxymethyl-2-methylpyrimidine diphosphate + 2-(2-Carboxy-4-methylthiazol-5-yl)ethyl phosphate => Thiamin monophosphate. 4-Amino-5-hydroxymethyl-2-methylpyrimidine diphosphate + 2-(2-Carboxy-4-methylthiazol-5-yl)ethyl phosphate <=> Thiamin monophosphate + Diphosphate + CO2 (R10712, EC 2.5.1.3). Catalysed by thiamine-phosphate pyrophosphorylase: A7982_00205, A7982_02610.
Step 9: Thiamin monophosphate => Thiamin diphosphate. ATP + Thiamin monophosphate <=> ADP + Thiamin diphosphate (R00617, EC 2.7.4.16). Catalysed by thiamine-monophosphate kinase: A7982_08269.

## De novo pyrimidine biosynthesis, glutamine (+ PRPP) => UMP (module M00051, partly present)
Step 1: L-Glutamine => Carbamoyl phosphate. 2 ATP + L-Glutamine + HCO3- + H2O <=> 2 ADP + Orthophosphate + L-Glutamate + Carbamoyl phosphate (R00575, EC 6.3.5.5). Catalysed by carbamoyl-phosphate synthase large subunit: A7982_11442; carbamoyl-phosphate synthase small subunit: A7982_11441.
Step 2: Carbamoyl phosphate => N-Carbamoyl-L-aspartate. Carbamoyl phosphate + L-Aspartate <=> Orthophosphate + N-Carbamoyl-L-aspartate (R01397, EC 2.1.3.2). Catalysed by aspartate carbamoyltransferase catalytic subunit: A7982_02976.
Step 3: N-Carbamoyl-L-aspartate => (S)-Dihydroorotate. (S)-Dihydroorotate + H2O <=> N-Carbamoyl-L-aspartate (R01993, EC 3.5.2.3). Catalysed by dihydroorotase: A7982_03801, A7982_04592.
Step 4: (S)-Dihydroorotate => Orotate. (S)-Dihydroorotate + NAD+ <=> Orotate + H+ + NADH (R01869, EC 1.3.1.14). Catalysed by dihydroorotate dehydrogenase electron transfer subunit: A7982_08759; dihydroorotate dehydrogenase (NAD+) catalytic subunit: A7982_08760.
Step 5: Orotate + 5-Phospho-alpha-D-ribose 1-diphosphate => Orotidine 5'-phosphate. Orotidine 5'-phosphate + Diphosphate <=> Orotate + 5-Phospho-alpha-D-ribose 1-diphosphate (R01870, EC 2.4.2.10). Catalysed by orotate phosphoribosyltransferase: A7982_10840.
Step 6: Orotidine 5'-phosphate => UMP. Orotidine 5'-phosphate <=> UMP + CO2 (R00965, EC 4.1.1.23). Catalysed by orotidine-5'-phosphate decarboxylase: A7982_02998.

## Pimeloyl-ACP biosynthesis, BioC-BioH pathway, malonyl-ACP => pimeloyl-ACP (module M00572, partly present)
Step 1: Malonyl-[acyl-carrier protein] => Malonyl-[acp] methyl ester. Reaction R09543. No gene is listed for this step.
Step 2: Malonyl-[acp] methyl ester => 3-Ketoglutaryl-[acp] methyl ester. Malonyl-[acp] methyl ester + Malonyl-[acyl-carrier protein] <=> 3-Ketoglutaryl-[acp] methyl ester + CO2 + Acyl-carrier protein (R10115, EC 2.3.1.179, 2.3.1.41). Catalysed by 3-oxoacyl-[acyl-carrier-protein] synthase I: A7982_04581, A7982_07695, A7982_12120, A7982_12212, A7982_13404; 3-oxoacyl-[acyl-carrier-protein] synthase II: A7982_02947, A7982_04886, A7982_06797, A7982_06799, A7982_09830, A7982_12408.
Step 3: 3-Ketoglutaryl-[acp] methyl ester => 3-Hydroxyglutaryl-[acp] methyl ester. 3-Ketoglutaryl-[acp] methyl ester + NADPH + H+ <=> 3-Hydroxyglutaryl-[acp] methyl ester + NADP+ (R10116, EC 1.1.1.100). Catalysed by 3-oxoacyl-[acyl-carrier protein] reductase: A7982_00296, A7982_01228, A7982_02033, A7982_02950, A7982_05341, A7982_08818, A7982_09119, A7982_09320, A7982_09573, A7982_10667.
Step 4: 3-Hydroxyglutaryl-[acp] methyl ester => Enoylglutaryl-[acp] methyl ester. 3-Hydroxyglutaryl-[acp] methyl ester <=> Enoylglutaryl-[acp] methyl ester + H2O (R10117, EC 4.2.1.59). Catalysed by 3-hydroxyacyl-[acyl-carrier-protein] dehydratase: A7982_05367.
Step 5: Enoylglutaryl-[acp] methyl ester => Glutaryl-[acp] methyl ester. Reaction R10118. No gene is listed for this step.
Step 6: Glutaryl-[acp] methyl ester => 3-Ketopimeloyl-[acp] methyl ester. Glutaryl-[acp] methyl ester + Malonyl-[acyl-carrier protein] <=> 3-Ketopimeloyl-[acp] methyl ester + CO2 + Acyl-carrier protein (R10119, EC 2.3.1.179, 2.3.1.41). Catalysed by 3-oxoacyl-[acyl-carrier-protein] synthase I: A7982_04581, A7982_07695, A7982_12120, A7982_12212, A7982_13404; 3-oxoacyl-[acyl-carrier-protein] synthase II: A7982_02947, A7982_04886, A7982_06797, A7982_06799, A7982_09830, A7982_12408.
Step 7: 3-Ketopimeloyl-[acp] methyl ester => 3-Hydroxypimeloyl-[acp] methyl ester. 3-Ketopimeloyl-[acp] methyl ester + NADPH + H+ <=> 3-Hydroxypimeloyl-[acp] methyl ester + NADP+ (R10120, EC 1.1.1.100). Catalysed by 3-oxoacyl-[acyl-carrier protein] reductase: A7982_00296, A7982_01228, A7982_02033, A7982_02950, A7982_05341, A7982_08818, A7982_09119, A7982_09320, A7982_09573, A7982_10667.
Step 8: 3-Hydroxypimeloyl-[acp] methyl ester => Enoylpimeloyl-[acp] methyl ester. 3-Hydroxypimeloyl-[acp] methyl ester <=> Enoylpimeloyl-[acp] methyl ester + H2O (R10121, EC 4.2.1.59). Catalysed by 3-hydroxyacyl-[acyl-carrier-protein] dehydratase: A7982_05367.
Step 9: Enoylpimeloyl-[acp] methyl ester => Pimeloyl-[acyl-carrier protein] methyl ester. Reaction R10122. No gene is listed for this step.
Step 10: Pimeloyl-[acyl-carrier protein] methyl ester => Pimeloyl-[acyl-carrier protein]. Reaction R09725. No gene is listed for this step.

## Pyridoxal phosphate biosynthesis, erythrose-4P => pyridoxal-P (module M00124, partly present)
Step 1: D-Erythrose 4-phosphate <=> 4-Phospho-D-erythronate. Reaction R01825. No gene is listed for this step.
Step 2: 4-Phospho-D-erythronate <=> 2-Oxo-3-hydroxy-4-phosphobutanoate. Reaction R04210. No gene is listed for this step.
Step 3: 2-Oxo-3-hydroxy-4-phosphobutanoate <=> O-Phospho-4-hydroxy-L-threonine. O-Phospho-4-hydroxy-L-threonine + 2-Oxoglutarate <=> 2-Oxo-3-hydroxy-4-phosphobutanoate + L-Glutamate (R05085, EC 2.6.1.52). Catalysed by phosphoserine aminotransferase: A7982_01689.
Step 4: O-Phospho-4-hydroxy-L-threonine => 2-Amino-3-oxo-4-phosphonooxybutyrate. O-Phospho-4-hydroxy-L-threonine + NAD+ <=> 2-Amino-3-oxo-4-phosphonooxybutyrate + NADH + H+ (R05681, EC 1.1.1.262). Catalysed by 4-hydroxythreonine-4-phosphate dehydrogenase: A7982_07228.
Step 5: 2-Amino-3-oxo-4-phosphonooxybutyrate => 3-Amino-2-oxopropyl phosphate. 2-Amino-3-oxo-4-phosphonooxybutyrate <=> 3-Amino-2-oxopropyl phosphate + CO2 (R07406, EC 1.1.1.262). Catalysed by 4-hydroxythreonine-4-phosphate dehydrogenase: A7982_07228.
Step 6: 3-Amino-2-oxopropyl phosphate => Pyridoxine phosphate. 3-Amino-2-oxopropyl phosphate + 1-Deoxy-D-xylulose 5-phosphate <=> Pyridoxine phosphate + Orthophosphate + 2 H2O (R05838, EC 2.6.99.2). Catalysed by pyridoxine 5-phosphate synthase: A7982_08450.
Step 7: Pyridoxine phosphate => Pyridoxal phosphate. Pyridoxine phosphate + Oxygen <=> Hydrogen peroxide + Pyridoxal phosphate (R00278, EC 1.4.3.5). Catalysed by pyridoxamine 5'-phosphate oxidase: A7982_08478, A7982_12692.

## NAD biosynthesis, tryptophan => quinolinate => NAD (module M00912, partly present)
Step 1: L-Tryptophan => L-Formylkynurenine. L-Tryptophan + Oxygen <=> L-Formylkynurenine (R00678, EC 1.13.11.11). Catalysed by tryptophan 2,3-dioxygenase: A7982_08928.
Step 2: L-Formylkynurenine => L-Kynurenine. Reaction R01959. No gene is listed for this step.
Step 3: L-Kynurenine => 3-Hydroxy-L-kynurenine. Reaction R01960. No gene is listed for this step.
Step 4: 3-Hydroxy-L-kynurenine => 3-Hydroxyanthranilate. 3-Hydroxy-L-kynurenine + H2O <=> 3-Hydroxyanthranilate + L-Alanine (R02668, EC 3.7.1.3). Catalysed by kynureninase: A7982_02006, A7982_03753.
Step 5: 3-Hydroxyanthranilate => 2-Amino-3-carboxymuconate semialdehyde. Reaction R02665. No gene is listed for this step.
Step 6: 2-Amino-3-carboxymuconate semialdehyde => Quinolinate. Quinolinate + H2O <=> 2-Amino-3-carboxymuconate semialdehyde (R04293). Non-enzymatic.
Step 7: Quinolinate => Nicotinate D-ribonucleotide. Reaction R03348 (A7982_12230), as in step 3 of module M00115.
Step 8: Nicotinate D-ribonucleotide => Deamino-NAD+. Reaction R03005 (A7982_00181), as in step 4 of module M00115.
Step 9: Deamino-NAD+ => NAD+. Reaction R00257 (A7982_09422), as in step 5 of module M00115.

## Pantothenate biosynthesis, valine/L-aspartate => pantothenate (module M00119, partly present)
Step 1: L-Valine <=> 3-Methyl-2-oxobutanoic acid. L-Valine + 2-Oxoglutarate <=> 3-Methyl-2-oxobutanoic acid + L-Glutamate (R01214, EC 2.6.1.42). Catalysed by branched-chain amino acid aminotransferase: A7982_07821, A7982_10858.
Step 2: 3-Methyl-2-oxobutanoic acid => 2-Dehydropantoate. 5,10-Methylenetetrahydrofolate + 3-Methyl-2-oxobutanoic acid + H2O <=> Tetrahydrofolate + 2-Dehydropantoate (R01226, EC 2.1.2.11). Catalysed by 3-methyl-2-oxobutanoate hydroxymethyltransferase: A7982_11171.
Step 3: 2-Dehydropantoate => (R)-Pantoate. (R)-Pantoate + NADP+ <=> 2-Dehydropantoate + NADPH + H+ (R02472, EC 1.1.1.169). Catalysed by 2-dehydropantoate 2-reductase: A7982_00089, A7982_01175, A7982_08231, A7982_08855, A7982_08953.
Step 4: New starting compound: L-Aspartate => beta-Alanine. Reaction R00489. No gene is listed for this step.
Step 5: (R)-Pantoate + beta-Alanine => Pantothenate. ATP + (R)-Pantoate + beta-Alanine <=> AMP + Diphosphate + Pantothenate (R02473, EC 6.3.2.1). Catalysed by pantoate--beta-alanine ligase: A7982_07063.

## Further reactions
- Sirohydrochlorin => Cobalt-sirohydrochlorin. Sirohydrochlorin + Cobalt ion <=> Cobalt-sirohydrochlorin + 2 H+ (R05807, EC 4.99.1.3). Catalysed by sirohydrochlorin cobaltochelatase: A7982_06611.
- 2-Methoxy-6-all-trans-polyprenyl-1,4-benzoquinol => 5-Methoxy-2-methyl-3-(all-trans-polyprenyl)benzene-1,4-diol. S-Adenosyl-L-methionine + 2-Methoxy-6-all-trans-polyprenyl-1,4-benzoquinol <=> S-Adenosyl-L-homocysteine + 5-Methoxy-2-methyl-3-(all-trans-polyprenyl)benzene-1,4-diol (R09737, EC 2.1.1.201). Catalysed by demethylmenaquinone methyltransferase / 2-methoxy-6-polyprenyl-1,4-benzoquinol methylase: A7982_03743.
- Cob(II)yrinate a,c diamide => Adenosyl cobyrinate a,c diamide. 2 ATP + 2 Cob(II)yrinate a,c diamide + [Reduced NADPH---hemoprotein reductase] <=> 2 Triphosphate + 2 Adenosyl cobyrinate a,c diamide + [Oxidized NADPH---hemoprotein reductase] (R12184, EC 2.5.1.17). Catalysed by cob(I)alamin adenosyltransferase: A7982_02324.
- Glycine => Iminoglycine. Glycine + Oxygen <=> Iminoglycine + Hydrogen peroxide (R07463, EC 1.4.3.19). Catalysed by glycine oxidase: A7982_08898.
- 3-Methoxy-4-hydroxy-5-polyprenylbenzoate => 2-Polyprenyl-6-methoxyphenol. 3-Methoxy-4-hydroxy-5-polyprenylbenzoate <=> 2-Polyprenyl-6-methoxyphenol + CO2 (R08772, EC 4.1.1.130). Catalysed by 4-hydroxy-3-methoxy-5-polyprenylbenzoate decarboxylase: A7982_02912, A7982_05224.
- D-Fructose 6-phosphate => D-Mannose 6-phosphate. D-Mannose 6-phosphate <=> D-Fructose 6-phosphate (R00772, EC 5.3.1.8). Catalysed by mannose-6-phosphate isomerase: A7982_01905.
- D-Mannose 1-phosphate => GDP-mannose. GTP + D-Mannose 1-phosphate <=> Diphosphate + GDP-mannose (R00885, EC 2.7.7.13). Catalysed by mannose-1-phosphate guanylyltransferase: A7982_01700.
- 7,8-Dihydroneopterin => 6-(Hydroxymethyl)-7,8-dihydropterin. 7,8-Dihydroneopterin <=> Glycolaldehyde + 6-(Hydroxymethyl)-7,8-dihydropterin (R03504, EC 4.1.2.25). Catalysed by 7,8-dihydroneopterin aldolase/epimerase/oxygenase: A7982_10299.
- 6-(Hydroxymethyl)-7,8-dihydropterin => Dihydropteroate. 6-(Hydroxymethyl)-7,8-dihydropterin + 4-Aminobenzoate <=> Dihydropteroate + H2O (R03066, EC 2.5.1.15). Catalysed by dihydropteroate synthase: A7982_09519.
- 6-Hydroxymethyl-7,8-dihydropterin diphosphate => Dihydropteroate. 6-Hydroxymethyl-7,8-dihydropterin diphosphate + 4-Aminobenzoate <=> Diphosphate + Dihydropteroate (R03067, EC 2.5.1.15). Catalysed by dihydropteroate synthase: A7982_09519.
- Dihydropteroate => Dihydrofolate. ATP + Dihydropteroate + L-Glutamate <=> ADP + Orthophosphate + Dihydrofolate (R02237, EC 6.3.2.12, 6.3.2.17). Catalysed by dihydrofolate synthase / folylpolyglutamate synthase: A7982_06471.
- D-Glucose 1-phosphate => UDP-glucose. UTP + D-Glucose 1-phosphate <=> Diphosphate + UDP-glucose (R00289, EC 2.7.7.9). Catalysed by UTP--glucose-1-phosphate uridylyltransferase: A7982_09346.
- UDP-glucose => UDP-glucuronate. UDP-glucose + H2O + 2 NAD+ <=> UDP-glucuronate + 2 NADH + 2 H+ (R00286, EC 1.1.1.22). Catalysed by UDPglucose 6-dehydrogenase: A7982_04896, A7982_05825.
- L-Gulonate => L-Gulono-1,4-lactone. L-Gulono-1,4-lactone + H2O <=> L-Gulonate (R02933, EC 3.1.1.17). Catalysed by gluconolactonase: A7982_04183.
- 3-Sulfopyruvate => Sulfoacetaldehyde. 3-Sulfopyruvate <=> Sulfoacetaldehyde + CO2 (R05774, EC 4.1.1.79). Catalysed by sulfopyruvate decarboxylase subunit alpha: A7982_08316; sulfopyruvate decarboxylase subunit beta: A7982_08315.
- 3-Aminopropanal => beta-Alanine. 3-Aminopropanal + NAD+ + H2O <=> beta-Alanine + NADH + H+ (R00904, EC 1.2.1.3). Catalysed by aldehyde dehydrogenase (NAD+): A7982_05804.
- 8-Amino-7-(carboxyamino)nonanoate => Dethiobiotin. 8-Amino-7-(carboxyamino)nonanoate + ATP <=> Dethiobiotin + ADP + Orthophosphate (R12934, EC 6.3.3.3). Catalysed by dethiobiotin synthetase: A7982_09239.
- D-Ribose 5-phosphate + D-Glyceraldehyde 3-phosphate + L-Glutamine => Pyridoxal phosphate. D-Ribose 5-phosphate + D-Glyceraldehyde 3-phosphate + L-Glutamine <=> Pyridoxal phosphate + L-Glutamate + 3 H2O + Orthophosphate (R10089, EC 4.3.3.6). Catalysed by pyridoxal 5'-phosphate synthase pdxS subunit: A7982_05559; pyridoxal 5'-phosphate synthase pdxT subunit: A7982_05558.
- 7,8-Dihydroneopterin 3'-triphosphate => 7,8-Dihydroneopterin. 7,8-Dihydroneopterin 3'-triphosphate + 3 H2O <=> 7,8-Dihydroneopterin + 3 Orthophosphate (R04620, EC 3.1.3.1). Catalysed by alkaline phosphatase D: A7982_11998, A7982_12213, A7982_13439.
- Chorismate => 4-Amino-4-deoxychorismate. Chorismate + L-Glutamine <=> 4-Amino-4-deoxychorismate + L-Glutamate (R01716, EC 2.6.1.85). Catalysed by para-aminobenzoate synthetase component I: A7982_02845.
- Phylloquinone => Phylloquinol. Phylloquinone + NADH + H+ <=> Phylloquinol + NAD+ (R03816, EC 1.6.5.2). Catalysed by NAD(P)H dehydrogenase (quinone): A7982_11565; NAD(P)H dehydrogenase (quinone): A7982_06639; NAD(P)H dehydrogenase (quinone): A7982_03936, A7982_06454, A7982_10484, A7982_12621.
- Heme => Heme O. Heme + H2O + trans,trans-Farnesyl diphosphate <=> Heme O + Diphosphate (R07411, EC 2.5.1.141). Catalysed by heme o synthase: A7982_03466.
- Heme O => Heme A. Heme O + H2O + 2 Acceptor <=> Heme A + 2 Reduced acceptor (R07412, EC 1.17.99.9). Catalysed by heme a synthase: A7982_00307.
- GTP => 7,8-Dihydroneopterin 3'-triphosphate. GTP + H2O <=> 7,8-Dihydroneopterin 3'-triphosphate + Formate (R00424, EC 3.5.4.16). Catalysed by GTP cyclohydrolase IA: A7982_08819.
- 7,8-Dihydroneopterin 3'-triphosphate => 6-Pyruvoyltetrahydropterin. 7,8-Dihydroneopterin 3'-triphosphate <=> 6-Pyruvoyltetrahydropterin + Triphosphate (R04286, EC 4.2.3.12). Catalysed by 6-pyruvoyltetrahydropterin/6-carboxytetrahydropterin synthase: A7982_09150.
- 4-Methyl-5-(2-phosphooxyethyl)thiazole + 4-Amino-5-hydroxymethyl-2-methylpyrimidine diphosphate => Thiamin monophosphate. 4-Amino-5-hydroxymethyl-2-methylpyrimidine diphosphate + 4-Methyl-5-(2-phosphooxyethyl)thiazole <=> Diphosphate + Thiamin monophosphate (R03223, EC 2.5.1.3). Catalysed by thiamine-phosphate pyrophosphorylase: A7982_00205, A7982_02610.
- Menaquinone => Menaquinol. Menaquinone + H+ + NADH <=> Menaquinol + NAD+ (R02964, EC 1.6.5.2). Catalysed by NAD(P)H dehydrogenase (quinone): A7982_11565; NAD(P)H dehydrogenase (quinone): A7982_06639; NAD(P)H dehydrogenase (quinone): A7982_03936, A7982_06454, A7982_10484, A7982_12621.
- NAD+ => NADP+. ATP + NAD+ <=> ADP + NADP+ (R00104, EC 2.7.1.23). Catalysed by NAD+ kinase: A7982_08914.
- Tetrahydrofolate <=> THF-L-glutamate. ATP + Tetrahydrofolate + L-Glutamate <=> ADP + Orthophosphate + THF-L-glutamate (R00942, EC 6.3.2.17). Catalysed by dihydrofolate synthase / folylpolyglutamate synthase: A7982_06471.
- UDP-glucuronate <=> UDP-D-galacturonate (R01385, EC 5.1.3.6). Catalysed by UDP-glucuronate 4-epimerase: A7982_08535.
- 4-Amino-5-hydroxymethyl-2-methylpyrimidine => 4-Amino-2-methyl-5-(phosphooxymethyl)pyrimidine. ATP + 4-Amino-5-hydroxymethyl-2-methylpyrimidine <=> ADP + 4-Amino-2-methyl-5-(phosphooxymethyl)pyrimidine (R03471, EC 2.7.1.49). Catalysed by hydroxymethylpyrimidine/phosphomethylpyrimidine kinase: A7982_10285.
- Enzyme N6-(dihydrolipoyl)lysine <=> Enzyme N6-(lipoyl)lysine. Enzyme N6-(dihydrolipoyl)lysine + NAD+ <=> Enzyme N6-(lipoyl)lysine + NADH + H+ (R07618, EC 1.8.1.4). Catalysed by dihydrolipoyl dehydrogenase: A7982_08670, A7982_11365.
- L-Methionine => S-Adenosyl-L-methionine. Orthophosphate + Diphosphate + S-Adenosyl-L-methionine <=> ATP + L-Methionine + H2O (R00177, EC 2.5.1.6). Catalysed by S-adenosylmethionine synthetase: A7982_10749.
- Nicotinamide => Nicotinate. Nicotinamide + H2O <=> Nicotinate + Ammonia (R01268, EC 3.5.1.19). Catalysed by nicotinamidase/pyrazinamidase: A7982_04776.
- Nicotinate => Nicotinate D-ribonucleotide. Nicotinate D-ribonucleotide + Diphosphate + ADP + Orthophosphate <=> Nicotinate + 5-Phospho-alpha-D-ribose 1-diphosphate + ATP + H2O + H+ (R01724, EC 6.3.4.21). Catalysed by nicotinate phosphoribosyltransferase: A7982_04777.
- Cob(I)alamin => Cobamide coenzyme. ATP + Cob(I)alamin <=> Triphosphate + Cobamide coenzyme (R01492, EC 2.5.1.17). Catalysed by cob(I)alamin adenosyltransferase: A7982_02324.
- Biopterin => Tetrahydrobiopterin. Tetrahydrobiopterin + 2 NADP+ <=> Biopterin + 2 NADPH + 2 H+ (R01812, EC 1.5.1.33). Catalysed by pteridine reductase: A7982_02841, A7982_08527.
- 3-(4-Hydroxyphenyl)pyruvate => Homogentisate. 3-(4-Hydroxyphenyl)pyruvate + Oxygen <=> Homogentisate + CO2 (R02521, EC 1.13.11.27). Catalysed by 4-hydroxyphenylpyruvate dioxygenase: A7982_01351, A7982_12504.
- L-Cysteine => [Enzyme]-S-sulfanylcysteine. [Enzyme]-cysteine + L-Cysteine <=> [Enzyme]-S-sulfanylcysteine + L-Alanine (R07460, EC 2.8.1.7). Catalysed by cysteine desulfurase: A7982_03001, A7982_04312, A7982_10763.
- Biopterin => 7,8-Dihydrobiopterin. 7,8-Dihydrobiopterin + NADP+ <=> Biopterin + NADPH + H+ (R12644, EC 1.5.1.33). Catalysed by pteridine reductase: A7982_02841, A7982_08527.
- 7,8-Dihydrobiopterin => Tetrahydrobiopterin. Tetrahydrobiopterin + NADP+ <=> 7,8-Dihydrobiopterin + NADPH + H+ (R11765, EC 1.5.1.33). Catalysed by pteridine reductase: A7982_02841, A7982_08527.
- THF-polyglutamate <=> THF-polyglutamate. ATP + THF-polyglutamate(n) + L-Glutamate <=> ADP + Orthophosphate + THF-polyglutamate(n+1) (R04241, EC 6.3.2.17). Catalysed by dihydrofolate synthase / folylpolyglutamate synthase: A7982_06471.

## Other genes on the map
- A7982_08774: 2-amino-4-hydroxy-6-hydroxymethyldihydropteridine pyrophosphokinase [K00950; EC 2.7.6.3]

## Modules complete in this genome
- Riboflavin biosynthesis, plants and bacteria, GTP => riboflavin/FMN/FAD (M00125)
- Adenine ribonucleotide biosynthesis, IMP => ADP,ATP (M00049)
- Pyrimidine ribonucleotide biosynthesis, UMP => UDP/UTP,CDP/CTP (M00052)
- C1-unit interconversion, prokaryotes (M00140)
- NAD biosynthesis, aspartate => quinolinate => NAD (M00115)
- Glutathione biosynthesis, glutamate => glutathione (M00118)
- Coenzyme A biosynthesis, pantothenate => CoA (M00120)
- Biotin biosynthesis, pimeloyl-ACP/CoA => biotin (M00123)
- Lipoic acid biosynthesis, plants and bacteria, octanoyl-ACP => dihydrolipoyl-E2/H (M00881)
- Molybdenum cofactor biosynthesis, GTP => molybdenum cofactor (M00880)
- Pyridoxal phosphate biosynthesis, R5P + glyceraldehyde-3P + glutamine => pyridoxal-P (M00916)
